# Biosynthesis of nucleotide sugars - Flavobacterium sp. CFS9
KEGG pathway flq01250
Organism: Flavobacterium sp. CFS9 (Prokaryotes > Bacteria > Bacteroidota > Flavobacterium)
Genes are placed on KEGG's reference pathway by orthology. The organism may not use every step.
Only part of this genome's gene assignments is listed here.
Class: Pathway map

[CDP-Abe biosynthesis, Glc-1P => CDP-Abe (module M01030, partly present)]
Step 1: D-Glucose 1-phosphate => CDP-glucose. CTP + D-Glucose 1-phosphate <=> Diphosphate + CDP-glucose (R00956, EC 2.7.7.33). Catalysed by glucose-1-phosphate cytidylyltransferase: rfbF (CFS9_09430).
Step 2: CDP-glucose => CDP-4-dehydro-6-deoxy-D-glucose. CDP-glucose <=> CDP-4-dehydro-6-deoxy-D-glucose + H2O (R02426, EC 4.2.1.45). Catalysed by CDP-glucose 4,6-dehydratase: rfbG (CFS9_09420).
Step 3: CDP-4-dehydro-6-deoxy-D-glucose => CDP-4-dehydro-3,6-dideoxy-D-glucose. Reaction R03391 or R03392.
Step 4: CDP-4-dehydro-3,6-dideoxy-D-glucose => CDP-abequose. Reaction R08711.

[UDP-GalNAcA biosynthesis, UDP-GlcNAc => UDP-GalNAcA (module M01036, partly present)]
Step 1: UDP-N-acetyl-alpha-D-glucosamine => UDP-N-acetyl-2-amino-2-deoxy-D-glucuronate. Reaction R00421.
Step 2: UDP-N-acetyl-2-amino-2-deoxy-D-glucuronate <=> UDP-N-acetyl-D-galactosaminuronic acid (R08706, EC 5.1.3.45). Catalysed by UDP-N-acetylglucosamine/UDP-N-acetyl-alpha-D-glucosaminouronate 4-epimerase: CFS9_09660.
Step 3: From the substrate of step 1: UDP-N-acetyl-alpha-D-glucosamine <=> UDP-N-acetyl-D-galactosamine (R00418, EC 5.1.3.7). Catalysed by UDP-N-acetylglucosamine/UDP-N-acetyl-alpha-D-glucosaminouronate 4-epimerase: CFS9_09660.
Step 4: UDP-N-acetyl-D-galactosamine => UDP-N-acetyl-D-galactosaminuronic acid. Reaction R06894.

[Further reactions]
- UDP-N-acetyl-alpha-D-glucosamine => UDP-2-acetamido-2,6-dideoxy-beta-L-arabino-hexos-4-ulose. UDP-N-acetyl-alpha-D-glucosamine <=> UDP-2-acetamido-2,6-dideoxy-beta-L-arabino-hexos-4-ulose + H2O (R09697, EC 4.2.1.115). Catalysed by UDP-N-acetylglucosamine 4,6-dehydratase: pseB (CFS9_09580).
- D-Fructose 6-phosphate => D-Glucosamine 6-phosphate. L-Glutamine + D-Fructose 6-phosphate <=> L-Glutamate + D-Glucosamine 6-phosphate (R00768, EC 2.6.1.16). Catalysed by glutamine---fructose-6-phosphate transaminase (isomerizing): glmS (CFS9_14320).
- UDP-N-acetyl-alpha-D-glucosamine => UDP-N-acetyl-3-(1-carboxyvinyl)-D-glucosamine. Phosphoenolpyruvate + UDP-N-acetyl-alpha-D-glucosamine <=> UDP-N-acetyl-3-(1-carboxyvinyl)-D-glucosamine + Orthophosphate (R00660, EC 2.5.1.7). Catalysed by UDP-N-acetylglucosamine 1-carboxyvinyltransferase: murA (CFS9_07630).
- 2,4-Bis(acetamido)-2,4,6-trideoxy-beta-L-altropyranose => Pseudaminic acid. 2,4-Bis(acetamido)-2,4,6-trideoxy-beta-L-altropyranose + Phosphoenolpyruvate + H2O <=> Pseudaminic acid + Orthophosphate (R09841, EC 2.5.1.97). Catalysed by pseudaminic acid synthase: pseI (CFS9_09490).
- D-Mannose 6-phosphate <=> D-Mannose 1-phosphate (R01818, EC 5.4.2.8). Catalysed by phosphomannomutase: glmM (CFS9_00370).
- 3-Deoxy-D-manno-octulosonate => CMP-3-deoxy-D-manno-octulosonate. CTP + 3-Deoxy-D-manno-octulosonate <=> Diphosphate + CMP-3-deoxy-D-manno-octulosonate (R03351, EC 2.7.7.38). Catalysed by 3-deoxy-manno-octulosonate cytidylyltransferase (CMP-KDO synthetase): kdsB (CFS9_00460).
- dTDP-4-dehydro-beta-L-rhamnose => dTDP-L-rhamnose. dTDP-L-rhamnose + NADP+ <=> dTDP-4-dehydro-beta-L-rhamnose + NADPH + H+ (R02777, EC 1.1.1.133). Catalysed by dTDP-4-dehydrorhamnose reductase: rfbD (CFS9_09300).
- 1,6-Anhydro-N-acetyl-beta-muramate => N-Acetylmuramic acid 6-phosphate. ATP + 1,6-Anhydro-N-acetyl-beta-muramate + H2O <=> ADP + N-Acetylmuramic acid 6-phosphate (R12755, EC 2.7.1.170). Catalysed by anhydro-N-acetylmuramic acid kinase: anmK (CFS9_26960).
- alpha-D-Glucose 6-phosphate => D-Glucose 1-phosphate. D-Glucose 1-phosphate <=> alpha-D-Glucose 6-phosphate (R00959, EC 5.4.2.2). Catalysed by phosphoglucomutase: CFS9_07460.
- UDP-N-acetyl-alpha-D-glucosamine <=> UDP-N-acetyl-D-mannosamine (R00420, EC 5.1.3.14). Catalysed by UDP-N-acetylglucosamine 2-epimerase (non-hydrolysing): wecB (CFS9_16230).
- UDP-glucose <=> UDP-alpha-D-galactose (R00291, EC 5.1.3.2). Catalysed by UDP-glucose 4-epimerase: galE (CFS9_22990).
- alpha-D-Glucose 6-phosphate <=> D-Fructose 6-phosphate (R13199, EC 5.3.1.9). Catalysed by glucose-6-phosphate isomerase: pgi (CFS9_13580).

[Modules complete in this genome]
- CMP-KDO biosynthesis, ribulose-5P => CMP-KDO (M00063)
- UDP-Galf biosynthesis, UDP-Glc => UDP-Galf (M01004)
- GDP-Man biosynthesis, Fru-6P => GDP-Man (M01000)
